bsubtilis (hollowjellyfish0405/GEM-Analysis-gapseq-AlphaGEM-Zebrafish): PWY-8086-GS
Organism: an organism or community that the file does not name
12 reactions and 12 genes.

reaction | equation | compartment | EC | gene rule | PMID
rxn00248_c0: (S)-malate:NAD+ oxidoreductase | NAD + L-Malate <-> H+ + NADH + Oxaloacetate | cytosol | 1.1.1.37 | sp_P49814_P49814 | -
rxn00499_c0: (S)-Lactate:NAD+ oxidoreductase | NAD + L-Lactate <-> H+ + Pyruvate + NADH | cytosol | 1.1.1.27 | sp_P13714_P13714 | -
rxn00250_c0: Pyruvate:carbon-dioxide ligase (ADP-forming) | Pyruvate + ATP + H2CO3 -> Phosphate + H+ + ADP + Oxaloacetate | cytosol | 6.4.1.1 | sp_Q9KWU4_Q9KWU4 | -
rxn00672_c0: (S)-methylmalonyl-CoA carboxy-lyase (propanoyl-CoA-forming) | H+ + D-methylmalonyl-CoA -> CO2 + Propionyl-CoA | cytosol | 7.2.4.3, 4.1.1.41 | sp_O31825_O31825 and sp_P54541_P54541 | -
rxn00799_c0: (S)-malate hydro-lyase (fumarate-forming) | L-Malate <-> H2O + Fumarate | cytosol | 4.2.1.2 | sp_P07343_P07343 or sp_P26899_P26899 | -
rxn08527_c0: fumarate reductase | Fumarate + Menaquinol 8 -> Succinate + Menaquinone 8 | cytosol | 1.3.5.1 | - | -
rxn13706_c0: succinate dehydrogenase (menaquinol 7:0 proton) | Fumarate [cytosol] + mql7 [extracellular space] <-> Succinate [cytosol] + Menaquinone 7 [extracellular space] | several | 1.3.5.1 | - | -
rxn08528_c0: fumarate reductase | Fumarate + 2-Demethylmenaquinol 8 -> Succinate + 2-Demethylmenaquinone 8 | cytosol | 1.3.5.1 | - | -
rxn13707_c0: succinate dehydrogenase (methylmenaquinol 7: 0proton) | Fumarate [cytosol] + methymenaquinol 7 [extracellular space] -> Succinate [cytosol] + methylmenaquinone 7 [extracellular space] | several | 1.3.5.1 | - | -
rxn02228_c0: 3-Mercaptolactate:NAD+ oxidoreductase | NAD + 3-Mercaptolactate <-> H+ + NADH + Mercaptopyruvate | cytosol | 1.1.1.27 | sp_P13714_P13714 | -
rxn15539_c0: methylmalonyl-CoA carboxy-lyase | H+ + L-methylmalonyl-CoA -> CO2 + Propionyl-CoA | cytosol | 7.2.4.3, 4.1.1.41 | (sp_O07610_O07610 or sp_O31826_O31826 or sp_P94547_P94547 or sp_P96575_P96575) and (sp_O31825_O31825 or sp_O34340_O34340 or sp_P54541_P54541) | -
rxn90096_c0: S-methylmalonyl-CoA decarboxylase (sodium-transporting) | D-methylmalonyl-CoA [cytosol] + H+ [extracellular space] + Na+ [cytosol] -> CO2 [cytosol] + Propionyl-CoA [cytosol] + Na+ [extracellular space] | several | 7.2.4.3, 4.1.1.41 | sp_O31825_O31825 and sp_P54541_P54541 | -